487.517 (emmamglass/PATHGENN): Chlorocyclohexane and chlorobenzene degradation
Organism: Neisseria meningitidis
5 reactions and 2 genes.
The model file names no subsystems; reactions are grouped by the subsystem or pathway that their identifiers have in BiGG, VMH, KEGG or MetaCyc, so a group may be only a fragment of its pathway.
Identifiers like aua:M673_10040 are KEGG genes, often of other species, which seem to stand in for this genome's matching genes.

1. 4-carboxymethylenebut-2-en-4-olide lactonohydrolase, EC 3.1.1.45
   trans-4-Carboxymethylenebut-2-en-4-olide + H2O <=> Maleylacetate + H+  (cytosol)
   Genes: aua:M673_10040 or xba:C7S18_18470

2. 4-Carboxymethylenebut-2-en-4-olide lactonohydrolase, EC 3.1.1.45
   4-Carboxymethylenebut-2-en-4-olide + H2O <=> H+ + Maleylacetate  (cytosol)
   Genes: aua:M673_10040 or xba:C7S18_18470

3. 4-carboxymethylenebut-2-en-4-olide lactonohydrolase, EC 3.1.1.45
   2,5-Dichloro-carboxymethylenebut-2-en-4-olide + H2O => 2,5-Dichloro-4-oxohex-2-enedioate + H+  (cytosol)
   Genes: aua:M673_10040 or xba:C7S18_18470

4. 2,3,5-trichlorodienelactone lactonohydrolase, EC 3.1.1.45
   2,3,5-Trichlorodienelactone + H2O => 2,3,5-Trichloromaleylacetate + H+  (cytosol)
   Genes: aua:M673_10040 or xba:C7S18_18470

5. Protoanemonin lactonohydrolase, EC 3.1.1.45
   Protoanemonin + H2O <=> cis-Acetylacrylate + H+  (cytosol)
   Genes: aua:M673_10040 or xba:C7S18_18470